Cardiolipin Biosynthesis CL(14:0/14:0/18:2(9Z,11Z)/18:2(9Z,11Z)) (SMP0198944)

Organism: Homo sapiens
Category: Metabolite Pathway / Metabolic

Summary:
Cardiolipin (CL) is an important component of the inner mitochondrial membrane where it constitutes about 20% of the total lipid composition. It is essential for the optimal function of numerous enzymes that are involved in mitochondrial energy metabolism (Wikipedia). Cardiolipin biosynthesis occurs mainly in the mitochondria, but there also exists an alternative synthesis route for CDP-diacylglycerol that takes place in the endoplasmic reticulum. This second route may supplement this pathway. All membrane-localized enzymes are coloured dark green in the image. First, dihydroxyacetone phosphate (or glycerone phosphate) from glycolysis is used by the cytosolic enzyme glycerol-3-phosphate dehydrogenase [NAD(+)] to synthesize sn-glycerol 3-phosphate. Second, the mitochondrial outer membrane enzyme glycerol-3-phosphate acyltransferase esterifies an acyl-group to the sn-1 position of sn-glycerol 3-phosphate to form 1-acyl-sn-glycerol 3-phosphate (lysophosphatidic acid or LPA). Third, the enzyme 1-acyl-sn-glycerol-3-phosphate acyltransferase converts LPA into phosphatidic acid (PA or 1,2-diacyl-sn-glycerol 3-phosphate) by esterifying an acyl-group to the sn-2 position of the glycerol backbone. PA is then transferred to the inner mitochondrial membrane to continue cardiolipin synthesis. Fourth, magnesium-dependent phosphatidate cytidylyltransferase catalyzes the conversion of PA into CDP-diacylglycerol. Fifth, CDP-diacylglycerol--glycerol-3-phosphate 3-phosphatidyltransferase synthesizes phosphatidylglycerophosphate (PGP). Sixth, phosphatidylglycerophosphatase and protein-tyrosine phosphatase dephosphorylates PGP to form phosphatidylglycerol (PG). Last, cardiolipin synthase catalyzes the synthesis of cardiolipin by transferring a phosphatidyl group from a second CDP-diacylglycerol to PG. It requires a divalent metal cation cofactor.

Proteins:
Glycerol-3-phosphate dehydrogenase [NAD(+)], cytoplasmic (GPD1, P21695); 1-Acyl-sn-glycerol-3-phosphate acyltransferase epsilon (AGPAT5, Q9NUQ2); Phosphatidate cytidylyltransferase 2 (CDS2, O95674); CDP-diacylglycerol--glycerol-3-phosphate 3-phosphatidyltransferase, mitochondrial (PGS1, Q32NB8); Phosphatidylglycerophosphatase and protein-tyrosine phosphatase 1 (PTPMT1, Q8WUK0); Cardiolipin synthase (CRLS1, Q9UJA2); Glycerol-3-phosphate acyltransferase

Genes in the diagram:
GPAM

Metabolites:
CDP-DG(14:0/14:0); CDP-DG(18:2(9Z,11Z)/18:2(9Z,11Z)); Coenzyme A; Cytidine monophosphate; Cytidine triphosphate; Dihydroxyacetone phosphate; Glycerol 3-phosphate; Hydrogen Ion; LysoPA(14:0/0:0); NAD; NADH; PA(14:0/14:0); PG(16:0/16:0); PGP(14:0/14:0); Phosphate; Pyrophosphate; Tetradecanoyl-CoA ; Water

Reactions among these elements:
1. Dihydroxyacetone phosphate + NADH => Glycerol 3-phosphate + NAD; catalyst: Glycerol-3-phosphate dehydrogenase [NAD(+)], cytoplasmic (GPD1)
2. CDP-DG(14:0/14:0) + Glycerol 3-phosphate => PGP(14:0/14:0) + Cytidine monophosphate; catalyst: CDP-diacylglycerol--glycerol-3-phosphate 3-phosphatidyltransferase, mitochondrial
3. Tetradecanoyl-CoA  + Glycerol 3-phosphate => Coenzyme A + LysoPA(14:0/0:0); catalyst: Glycerol-3-phosphate acyltransferase (GPAM), glycerol-3-phosphate acyltransferase
4. LysoPA(14:0/0:0) + Tetradecanoyl-CoA  => Coenzyme A + PA(14:0/14:0); catalyst: 1-Acyl-sn-glycerol-3-phosphate acyltransferase epsilon

References:
PMID 16678169, PMID 21173190, PMID 22409430, PMID 18238778, PMID 24549054, PMID 7772607, PMID 14702039, PMID 17974005